One subsystem of Latilactobacillus_curvatus_ELA204092_testmultiplegenomes (TheMEMOLab/SalmonMicrobialGenomeAtlas_SMGA), a genome-scale metabolic model of Latilactobacillus curvatus: 8 reactions and 6 genes.
The model file names no subsystems; reactions are grouped by the subsystem or pathway that their identifiers have in BiGG, VMH, KEGG or MetaCyc, so a group may be only a fragment of its pathway.

1. UDP N acetylmuramoyl L alanyl D glutamate L lysine gamma ligase ADP forming, EC 6.3.2.7
   ATP + UDP-N-acetylmuramoyl-L-alanyl-D-glutamate + L-Lysine => ADP + Phosphate + H+ + udpacmaadglys  (cytosol)
   Genes: Latilactobacillus_curvatus_ELA204092__testmultiplegenomes.RAST.CDS.1088

2. UDP N acetylmuramoyl L alanyl D glutamyl L lysine alanyl D alanine, EC 6.3.2.10
   ATP + D-Alanyl-D-alanine + UDP-N-acetylmuramoyl-L-alanyl-gamma-D-glutamyl-L-lysine => ADP + Phosphate + H+ + UDP-N-acetylmuramoyl-L-alanyl-gamma-D-glutamyl-L-lysyl-D-alanyl-D-alanine  (cytosol)
   Genes: Latilactobacillus_curvatus_ELA204092__testmultiplegenomes.RAST.CDS.1416

3. UDPMurAcoyl L Ala D gamma Glu L Lys D Ala D Ala undecaprenyl phosphate phospho N acetylmuramoyl pentapeptide transferase, EC 2.7.8.13
   UDP-N-acetylmuramoyl-L-alanyl-gamma-D-glutamyl-L-lysyl-D-alanyl-D-alanine + Undecaprenyl phosphate <=> UMP + Undecaprenyl-diphospho-N-acetylmuramoyl-L-alanyl-gamma-D-glutamyl-L-lysyl-D-alanyl-D-alanine  (cytosol)
   Genes: Latilactobacillus_curvatus_ELA204092__testmultiplegenomes.RAST.CDS.1542

4. UDP N acetyl D glucosamine N acetyl alpha D muramyloyl L Ala gamma D Glu L Lys D Ala D Ala diphosphoundecaprenol 4 beta N acetylglucosaminlytransferase, EC 2.4.1.227
   UDP-N-acetyl-D-glucosamine + Undecaprenyl-diphospho-N-acetylmuramoyl-L-alanyl-gamma-D-glutamyl-L-lysyl-D-alanyl-D-alanine <=> UDP + Undecaprenyl-diphospho-N-acetylmuramoyl-(N-acetylglucosamine)-L-alanyl-gamma-D-glutamyl-L-lysyl-D-alanyl-D-alanine  (cytosol)
   Genes: Latilactobacillus_curvatus_ELA204092__testmultiplegenomes.RAST.CDS.1540

5. Undecaprenyl diphospho N acetylmuramoyl N acetylglucosamine L alanyl gamma D glutamyl L lysyl D alanyl D alanine ammonia ligase ADP forming, EC 6.3.5.-
   ATP + Ammonium + Undecaprenyl-diphospho-N-acetylmuramoyl-(N-acetylglucosamine)-L-alanyl-gamma-D-glutamyl-L-lysyl-D-alanyl-D-alanine => ADP + Phosphate + H+ + Undecaprenyl-diphospho-N-acetylmuramoyl-(N-acetylglucosamine)-L-alanyl-D-isoglutaminyl-L-lysyl-D-alanyl-D-alanine  (cytosol)
   Genes: Latilactobacillus_curvatus_ELA204092__testmultiplegenomes.RAST.CDS.1313

6. UDP N acetylmuramoyl L alanyl gamma D glutamyl meso 2 6 diaminopimeloyl D alanyl D alanine undecaprenyl phosphate phospho N acetylmuramoyl pentapeptide transferase, EC 2.7.8.13
   UDP-N-acetylmuramoyl-L-alanyl-D-glutamyl-meso-2,6-diaminopimeloyl-D-alanyl-D-alanine + Undecaprenyl phosphate <=> UMP + Undecaprenyl-diphospho-N-acetylmuramoyl-L-alanyl-D-glutamyl-meso-2,6-diaminopimeloyl-D-alanyl-D-alanine  (cytosol)
   Genes: Latilactobacillus_curvatus_ELA204092__testmultiplegenomes.RAST.CDS.1542

7. UDP N acetyl D glucosamine undecaprenyl diphospho N acetylmuramoyl L alanyl gamma D glutamyl meso 2 6 diaminopimeloyl D alanyl D alanine 4 beta N acetylglucosaminlytransferase, EC 2.4.1.227
   UDP-N-acetyl-D-glucosamine + Undecaprenyl-diphospho-N-acetylmuramoyl-L-alanyl-D-glutamyl-meso-2,6-diaminopimeloyl-D-alanyl-D-alanine <=> UDP + Undecaprenyl-diphospho-N-acetylmuramoyl-(N-acetylglucosamine)-L-ala-D-glu-meso-2,6-diaminopimeloyl-D-ala-D-ala  (cytosol)
   Genes: Latilactobacillus_curvatus_ELA204092__testmultiplegenomes.RAST.CDS.1540

8. undecaprenyl diphosphate phosphohydrolase, EC 3.6.1.27
   H2O + Undecaprenyl diphosphate => Phosphate + 2 H+ + Undecaprenyl phosphate  (cytosol)
   Genes: Latilactobacillus_curvatus_ELA204092__testmultiplegenomes.RAST.CDS.101

Subsystem: Peptidoglycan biosynthesis